Enterococcus faecium 504 (maitevs/proyecto_redes), a genome-scale metabolic model of Enterococcus faecium 504: subsystems with one or two reactions
The model file names no subsystems; reactions are grouped by the subsystem or pathway that their identifiers have in BiGG, VMH, KEGG or MetaCyc, so a group may be only a fragment of its pathway.

1. N-Acetylglucosamine Kinase, EC 2.7.1.59
   N-acetyl-D-glucosamine + ATP-energy -> N-acetyl-D-glucosamine 6-phosphate(2-) + ADP + H+  (cytosol)
Subsystem: Murein Recycling

1. Phosphoacetylglucosamine Mutase, EC 5.4.2.3
   N-acetyl-D-glucosamine 6-phosphate(2-) <-> N-Acetyl-D-glucosamine 1-phosphate  (cytosol)
   Genes: HMPREF1347_RS10635 or deoB
2. UDP-N-Acetylglucosamine 4-Epimerase, EC 5.1.3.2, 5.1.3.7
   UDP-N-acetyl-alpha-D-glucosamine(2-) <-> UDP-N-acetyl-D-galactosamine(2-)  (cytosol)
   Genes: HMPREF1347_RS16095 or WP_002377402.1 or HMPREF1347_RS13775 or HMPREF1347_RS12880 or WP_002376884.1 or WP_002314709.1
Subsystem: Aminosugars metabolism

1. Glycine Amidinotransferase, Cytosolic, EC 2.1.4.1
   L-arginine + Glycine <-> Guanidinoacetic acid + L-Ornithine  (cytosol)
   Genes: HMPREF1347_RS09650
Subsystem: Urea cycle/amino group metabolism

1. Nucleoside-Diphosphate Kinase (ATP:DIDP), EC 2.7.4.6
   ATP-energy + DIDP <-> ADP + DITP(4-)  (cytosol)
   Genes: WP_002317955.1
Subsystem: Nucleotides

1. Peroxidase (Multiple Substrates), EC 1.11.1.21, 1.11.1.6, 1.11.1.7
   Hydrogen peroxide + Methanol -> Formaldehyde + 2 H2O  (cytosol)
   Genes: HMPREF1347_RS06915 or HMPREF1347_RS12375
Subsystem: Redox Metabolism

1. Hypotaurine:NAD+ Oxidoreductase
   H2O + Hypotaurine + NAD+ <-> H+ + NADH + Taurine  (cytosol)
   Genes: WP_002376012.1
2. L-arginine:taurine amidinotransferase
   L-arginine + Taurine <-> L-Ornithine + Taurocyamine  (cytosol)
   Genes: HMPREF1347_RS09650
Subsystem: Taurine and hypotaurine metabolism

1. ATP:Pantothenate 4-Phosphotransferase, EC 2.7.1.33
   ATP-energy + N-[(R)-pantothenoyl]-L-cysteinate <-> N-((R)-4-Phosphopantothenoyl)-L-cysteine + ADP + H+  (cytosol)
   Genes: HMPREF1347_RS10685
Subsystem: CoA Catabolism

1. Alcohol Dehydrogenase Bile Acid Biosynthesis
   NAD+ + 5beta-cholestane-3alpha,7alpha,26-triol <-> H+ + NADH + 3alpha,7alpha-dihydroxy-5beta-cholestan-26-al  (cytosol)
   Genes: WP_002317076.1 or HMPREF1347_RS12175 or WP_002299903.1 or E6A31_RS02965
Subsystem: Bile acid synthesis

1. Urik3, EC 2.7.1.48
   ITP(3-) + Uridine -> H+ + IDP(3-) + UMP  (cytosol)
   Genes: HMPREF1347_RS12035 or WP_002376988.1
Subsystem: Pyrimidine metabolism

1. Adenosylcobinamide amidohydrolase
   Adenosyl-cobyric acid + 1-Aminopropan-2-ol <-> Adenosyl cobinamide + H2O  (cytosol)
   Genes: WP_002292852.1
2. Adenosyl cobinamide kinase (GTP)
   Adenosyl cobinamide + GTP -> Adenosyl cobinamide phosphate + GDP + H+  (cytosol)
   Genes: HMPREF1347_RS05140
Subsystem: Vitamin B12 metabolism

1. Phosphoribosylglycinamide synthetase
   ATP-energy + Glycine + 5-Phospho-beta-D-ribosylamine -> ADP + N1-(5-Phospho-D-ribosyl)glycinamide + H+ + phosphate  (cytosol)
   Genes: 1134805_3_50_peg
2. Phosphoribosylglycinamide formyltransferase, irreversible
   10-Formyltetrahydrofolate + N1-(5-Phospho-D-ribosyl)glycinamide -> N2-Formyl-N1-(5-phospho-D-ribosyl)glycinamide + H+ + 5,6,7,8-Tetrahydrofolate  (cytosol)
   Genes: 1134805_3_52_3_peg
Subsystem: Purine synthesis

1. D sorbitol transport via PEPPyr PTS
   Phosphoenolpyruvate [cytosol] + D-glucitol [extracellular] -> Pyruvate [cytosol] + D-Sorbitol 6-phosphate [cytosol]
   Genes: HMPREF1347_RS09635 and HMPREF1347_RS08035 and HMPREF1347_RS09640 and (HMPREF1347_RS09645 or HMPREF1347_RS05180) and unknown gene
Subsystem: PEP-dependent transporter

1. Pyruvatethiamin diphosphate acetaldehydetransferase
   H+ + Pyruvate + Thiamine diphosphate -> CO2 + Hydroxy ethyl Thiamin diphosphate  (cytosol)
   Genes: HMPREF1347_RS11005 or (HMPREF1347_RS03800 and HMPREF1347_RS03795) or WP_002297645.1
2. Salicin 6 phosphate glucohydrolase
   H2O + Salicin 6-phosphate -> 2-hydroxymethyl phenol + Beta-D-glucose-6-Phosphate  (cytosol)
   Genes: HMPREF1347_RS12955 or WP_002330061.1 or HMPREF1347_RS13895 or WP_025478178.1 or WP_002376212.1 or WP_025478373.1 or HMPREF1347_RS13895 or HMPREF1347_RS12955 or WP_002330061.1 or WP_002376212.1 or WP_025478373.1 or WP_025478178.1
Subsystem: Energy Production and Conversion

1. Glycerol-3-phosphate cytidylyltransferase, EC 2.7.7.39
   CTP + Glycerol 3-phosphate + H+ -> CDP-glycerol + Diphosphate  (cytosol)
Subsystem: Teichoic acid biosynthesis

1. Glycine cleavage complex, EC 2.1.2.10
   S-Aminomethyldihydrolipoylprotein + 5,6,7,8-Tetrahydrofolate -> Dihydrolipolprotein + 5,10-Methylenetetrahydrofolate + Ammonium  (cytosol)
   Genes: (HMPREF1347_RS04595 and unknown gene) or WP_002375390.1 or HMPREF1347_RS03860
Subsystem: One carbon pool by folate

1. Glucosyltransferase IV, reversible
   phosphate + Sucrose <-> D-Fructose + D-Glucose 1-phosphate  (cytosol)
   Genes: WP_002318801.1
2. DTDP-4-dehydrorhamnose reductase, reversible
   DTDP-4-dehydro-6-deoxy-L-mannose(2-) + H+ + NADPH <-> DTDP-L-rhamnose + NADP+  (cytosol)
   Genes: HMPREF1347_RS12795 or HMPREF1347_RS12795
Subsystem: Lipopolysaccharide biosynthesis

1. Pyridoxine biosynthesis glutamine amidotransferase
   Glyceraldehyde 3-phosphate + L-glutamine + D-ribulose 5-phosphate(2-) -> L-glutamate + H+ + 3 H2O + phosphate + Pyridoxal 5-phosphate  (cytosol)
2. Ornithine transacetylase, EC 2.3.1.35
   N(2)-acetyl-L-ornithine + L-glutamate <-> N-acetyl-L-glutamate(2-) + L-Ornithine  (cytosol)
   Genes: 1134805_3_2238_17_peg
Subsystem: Amino Acid Metabolism

1. Pyruvate dehydrogenase (dihydrolipoamide) reversible, EC 2.3.1.12, 2.3.1.168
   S-Acetyldihydrolipoamide + CoA <-> Acetyl-CoA + Dihydrolipoamide  (cytosol)
   Genes: HMPREF1347_RS03790
Subsystem: Gluconeogenesis

1. 4-oxalocrotonate tautomerase
   2-Hydroxymuconate <-> 4-Oxalocrotonate  (cytosol)
   Genes: HMPREF1347_RS08180 or E6A31_RS04380
Subsystem: Benzoate degradation

1. NADH dehydrogenase (ubiquinone-8 & 3.5 protons), EC 1.6.5.3
   4.5 H+ [cytosol] + NADH [cytosol] + Ubiquinone-8 [cytosol] -> 3.5 H+ [extracellular] + NAD+ [cytosol] + Ubiquinol-8 [cytosol]
   Genes: WP_002376906.1
Subsystem: Oxidoreduction of electron transfer metabolites

1. Dihydropteroate synthase
   2-Amino-4-hydroxy-6-hydroxymethyl-7,8-dihydropteridine + 4-Aminobenzoate -> Dihydropteroate + H2O  (cytosol)
   Genes: WP_002319107.1
Subsystem: Folate biosynthesis

1. Ferroxidase, EC 1.16.3.1
   4 Fe2+ + 4 H+ + O2 -> 4 Fe3+ + 2 H2O  (cytosol)
   Genes: HMPREF1347_RS06810 or HMPREF1347_RS10335 or HMPREF1347_RS08545
Subsystem: Porphyrin and chlorophyll metabolism

1. Farnesyltranstransferase (Trans, Trans, Cis-Geranylgeranyl Diphosphate-Generating), EC 2.5.1.-
   Farnesyl diphosphate + Isopentenyl diphosphate -> Diphosphate + Trans,trans,cis-geranylgeranyl diphosphate  (cytosol)
   Genes: HMPREF1347_RS16000
Subsystem: N-Glycan biosynthesis

1. Glutamine synthetase (uaagmda), EC 6.3.1.2
   ATP-energy + Ammonium + Undecaprenyl-diphospho-N-acetylmuramoyl-(N-acetylglucosamine)-L-ala-D-glu-meso-2,6-diaminopimeloyl-D-ala-D-ala -> ADP + H+ + phosphate + Undecaprenyl-diphospho-N-acetylmuramoyl-(N-acetylglucosamine)-L-alanyl-D-glutaminyl-meso-2,6-diaminopimeloyl-D-alanyl-D-alanine  (cytosol)
   Genes: HMPREF1347_RS14850
Subsystem: Peptidoglycan biosynthesis

1. Hydrolysis of Glycylphenylalanine, EC 3.4.11.2, 3.4.13
   Glycylphenylalanine + H2O <-> Glycine + L-phenylalanine  (cytosol)
   Genes: HMPREF1347_RS12750 or HMPREF1347_RS12510 or HMPREF1347_RS04795
Subsystem: Alternate Carbon and Nitrogen source, Dipeptide Metabolism

1. Carboxylic Acid Dissociation
   CO2 + H2O <-> H+ + Bicarbonate  (cytosol)
   Genes: WP_002318762.1
2. Carbamate kinase, EC 2.7.2.2
   ATP-energy + CO2 + Ammonium <-> ADP + Carbamoyl phosphate + 2 H+  (cytosol)
   Genes: arcC or HMPREF1347_RS16045
Subsystem: Nitrogen metabolism

1. 3-deoxy-manno-octulosonate cytidylyltransferase, EC 2.7.7.38
   CTP + 3-Deoxy-D-manno-2-octulosonate -> CMP-3-deoxy-D-manno-octulosonate + Diphosphate  (cytosol)
   Genes: WP_002319366.1 or HMPREF1347_RS15995
Subsystem: Lipopolysaccharide Biosynthesis / Recycling

1. NAD kinase (dTTP), EC 2.7.1.23
   DTTP + NAD+ -> DTDP + H+ + NADP+  (cytosol)
   Genes: HMPREF1347_RS06085 or WP_002318543.1
Subsystem: Nucleotides and nucleic acids

1. 3-Phospho-D-glycerateNAD+ 2-oxidoreductase
   3-Phospho-D-glycerate + NAD+ <-> 3-phosphonatooxypyruvate(3-) + H+ + NADH  (cytosol)
   Genes: 1134805_3_1966_peg or 1134805_3_322_peg
2. L-Serine hydro-lyase (adding homocysteine)
   L-serine + Hydrosulfide -> H2O + L-cysteine  (cytosol)
   Genes: HMPREF1347_RS15520
Subsystem: Glycine, serine, alanine, and threonine metabolism

1. Phosphopantothenate-Cysteine Ligase, EC 6.3.2, 6.3.2.5
   D-4-Phosphopantothenate + ATP-energy + L-cysteine -> N-((R)-4-Phosphopantothenoyl)-L-cysteine + AMP + H+ + Diphosphate  (cytosol)
   Genes: HMPREF1347_RS15790 or HMPREF1347_RS15795
Subsystem: CoA Biosynthesis

1. Superoxide Dismutase, EC 1.15.1.1
   2 H+ + 2 Superoxide -> Hydrogen peroxide + O2  (cytosol)
   Genes: HMPREF1347_RS07950
2. Hydrogen-Peroxide:Hydrogen-Peroxide Oxidoreductase Ec:1.11.1.6
   2 Hydrogen peroxide -> 2 H2O + O2  (cytosol)
   Genes: HMPREF1347_RS06915 or HMPREF1347_RS12375 or HMPREF1347_RS12375 or HMPREF1347_RS06915
Subsystem: ROS Detoxification

1. Hydrogen peroxide reductase (thioredoxin), EC 1.11.1.15, 1.11.1.16
   Hydrogen peroxide + Reduced thioredoxin -> 2 H2O + Oxidized thioredoxin  (cytosol)
   Genes: WP_002287818.1 or HMPREF1347_RS14405
Subsystem: Cofactor and Prosthetic Group Metabolism

1. Thiamin Pyrophosphokinase (Ec 2.7.6.2)
   ATP-energy + Thiamin -> AMP + H+ + Thiamine diphosphate  (cytosol)
   Genes: HMPREF1347_RS14540
2. Thiaminase, EC 3.5.99.2
   H2O + Thiamin -> 4-Amino-5-hydroxymethyl-2-methylpyrimidine + 4-Methyl-5-(2-hydroxyethyl)-thiazole + H+  (cytosol)
   Genes: nagB or HMPREF1347_RS06240
Subsystem: Thiamine metabolism

1. NAPRTase, EC 2.4.2.11
   H+ + Nicotinate + 5-Phospho-alpha-D-ribose 1-diphosphate -> Nicotinate-D-ribonucleotide + Diphosphate  (cytosol)
   Genes: HMPREF1347_RS06845 or WP_002297685.1
Subsystem: Nicotinate and nicotinamide metabolism

1. Fatty-Acid- Coenzyme A Ligase (Hexadecenoate)
   ATP-energy + CoA + Hexadecenoate (n-C16:1) <-> AMP + Palmitoleyl-CoA(4-) + Diphosphate  (cytosol)
   Genes: HMPREF1347_RS16250 or HMPREF1347_RS10155
Subsystem: Fatty acid activation

1. L-arogenate:2-oxoglutarate aminotransferase
   L-Arogenate + Oxaloacetate <-> L-aspartate + Prephenate  (cytosol)
   Genes: 1134805_3_2112_21_peg or 1134805_3_217_21_peg or 1134805_3_2257_21_peg or 1134805_3_374_21_peg
Subsystem: Phenylalanine metabolism

1. Phosphonoacetaldehyde hydrolase
   H2O + Phosphonoacetaldehyde -> Acetaldehyde + phosphate  (cytosol)
   Genes: HMPREF1347_RS16035 or WP_002377794.1
Subsystem: aminophosphonate metabolism

1. RE1944, EC 2.7.7.63, 6.3.1.20
   ATP-energy + Lipoate <-> Lipoyl-Adenosine-5-Monophosphate + Diphosphate  (cytosol)
   Genes: HMPREF1347_RS04365
Subsystem: LIPOATE METABOLISM

1. 4-Nitrophenyl phosphate phosphohydrolase
   H2O + 4-nitrophenyl phosphate(2-) -> H+ + phosphate + 4-nitrophenolate  (cytosol)
   Genes: WP_002323772.1 or WP_002376782.1
2. Aryl dialkyl phosphate hydrolase
   Aryl dialkyl phosphate + H2O <-> Dialkyl phosphate + H+ + Phenol  (cytosol)
   Genes: WP_002377794.1 or HMPREF1347_RS16035
Subsystem: Aminobenzoate degradation

1. Acetolactate decarboxylase, EC 4.1.1.5
   (S)-2-Acetolactate + H+ -> (R)-Acetoin + CO2  (cytosol)
   Genes: HMPREF1347_RS11000
Subsystem: Carbohydrate Metabolism

1. Cellobiose transport via PEPPyr PTS
   Cellobiose [extracellular] + Phosphoenolpyruvate [cytosol] -> 6-Phospho-beta-D-glucosyl-(1,4)-D-glucose [cytosol] + Pyruvate [cytosol]
   Genes: ((HMPREF1347_RS08740 or HMPREF1347_RS12695 or HMPREF1347_RS06740) and (HMPREF1347_RS06735 or HMPREF1347_RS07385 or HMPREF1347_RS15140 or HMPREF1347_RS06385 or HMPREF1347_RS12700 or HMPREF1347_RS08730 or HMPREF1347_RS08460 or HMPREF1347_RS06755)) or HMPREF1347_RS06745 or HMPREF1347_RS14090 or HMPREF1347_RS12690 or HMPREF1347_RS08750
Subsystem: Transport, Inner Membrane

1. Hydroxymethylglutaryl CoA synthase, EC 2.3.3.10
   CoA + H+ + Hydroxymethylglutaryl-CoA <-> Acetoacetyl-CoA + Acetyl-CoA + H2O  (cytosol)
   Genes: HMPREF1347_RS15195 or WP_002339430.1
2. Squalene epoxidase, endoplasmic reticular (nad[c])
   H+ + NADH + O2 + Squalene -> H2O + NAD+ + (S)-2,3-epoxysqualene  (cytosol)
   Genes: E6A31_RS04150
Subsystem: Cholesterol metabolism

1. 1,4-dihydroxy-2-naphthoate polyprenyltransferase
   2-Demethylmenaquinone 7 + CO2 + NADH + Diphosphate -> 1,4-Dihydroxy-2-naphthoate + All-trans-Heptaprenyl diphosphate + NAD+  (cytosol)
Subsystem: Coenzymes and prosthetic groups

1. Acetoin dehydrogenase complex
   (R)-Acetoin + CoA + NAD+ <-> Acetaldehyde + Acetyl-CoA + H+ + NADH  (cytosol)
Subsystem: Butanoate metabolism

1. Choline dehydrogenase, EC 1.1.1, 1.1.1.1
   Choline + NAD+ -> Betaine aldehyde + H+ + NADH  (cytosol)
   Genes: WP_002317076.1 or WP_002299903.1 or E6A31_RS02965 or HMPREF1347_RS12175
Subsystem: Other Amino Acid Metabolism

1. 4-aminobutyrate/glutamate antiport
   4-Aminobutanoate [cytosol] + L-glutamate [extracellular] <-> 4-Aminobutanoate [extracellular] + L-glutamate [cytosol]
   Genes: HMPREF1347_RS09855
Subsystem: Putative Transporters

1. Beta-Galactosidase
   Gibberellin A1(1-) + H2O -> GA2 + D-Galactose  (cytosol)
   Genes: WP_002327845.1
Subsystem: Glycosphingolipid metabolism

1. Glutathione Peroxidase
   5(S)-Hydroperoxyeicosatetraenoic Acid + 2 Reduced glutathione -> 5-HETE + Oxidized glutathione + H2O  (cytosol)
   Genes: HMPREF1347_RS15535 or WP_002319321.1
Subsystem: Arachidonic acid metabolism

1. 1,4-dihydroxy-2-naphthoyl-CoA synthase
   H+ + O-Succinylbenzoyl-CoA -> 1,4-Dihydroxy-2-naphthoyl-CoA + H2O  (cytosol)
Subsystem: Vitamins and Cofactor Biosynthesis

1. Ferredoxin:NADPH oxidoreductase, EC 1.18.1.2
   Reduced-Ferredoxin + NADP+ -> Oxidized-Ferredoxin + H+ + NADPH  (cytosol)
   Genes: WP_002296073.1
Subsystem: Respiratory chain

1. B-galactosidase (Lactulose)
   H2O + Lactulose -> D-Fructose + D-Galactose  (cytosol)
   Genes: 1134805_3_1183_14_peg or 1134805_3_1184_13_peg
Subsystem: Heparan sulfate degradation

1. TRNA uracil 4-sulfurtransferase
   Adenylyl-[ThiS protein] + S-sulfanylcysteine-[IscS protein] + NADPH <-> AMP + HS-[IscS protein] + NADP+ + Thiocarboxy-[ThiS protein]  (cytosol)
   Genes: 1134805_3_2391_15_peg
Subsystem: Cofactor biosynthesis: Thiamine (B1)

1. 3-Hydroxypropionyl-CoA hydro-lyase
   3-hydroxypropanoyl-CoA(4-) <-> H2O + Acryloyl-CoA(4-)  (cytosol)
   Genes: WP_002376451.1
Subsystem: Carbon fixation pathways in prokaryotes

1. O-Acetyl-L-serine acetate-lyase (adding N6-substituted adenine)
   O-Acetylserine + Trans-zeatin <-> Acetate + H+ + Lupinate  (cytosol)
   Genes: WP_002376484.1
Subsystem: Zeatin biosynthesis

1. Biuret amidohydrolase
   Biuret + H2O <-> Allophanate + Ammonium  (cytosol)
   Genes: HMPREF1347_RS14575 or HMPREF1347_RS11980 or def or def
2. Biuret amidohydrolase
   Biuret + H2O + H+ <-> CO2 + Ammonium + Urea  (cytosol)
   Genes: def or def or HMPREF1347_RS14575 or HMPREF1347_RS11980
Subsystem: Atrazine degradation

1. (3S)-citryl-CoA oxaloacetate-lyase (acetyl-CoA-forming)
   (3S)-Citryl-CoA <-> Acetyl-CoA + Oxaloacetate  (cytosol)
   Genes: WP_002377134.1
2. Methyloxaloacetate carboxy-lyase (2-oxobutanoate-forming)
   2-Oxobutanoate + CO2 <-> H+ + Methyloxaloacetate  (cytosol)
   Genes: WP_002317094.1 or HMPREF1347_RS12195
Subsystem: C5-Branched dibasic acid metabolism

1. N-(D-1-carboxyethyl)-beta-alanine:NAD+ oxidoreductase(beta-alanine-forming)
   Beta-Alanopine + H2O + NAD+ <-> Beta-alanine + H+ + NADH + Pyruvate  (cytosol)
   Genes: HMPREF1347_RS15425 or HMPREF1347_RS16160 or WP_002377662.1 or E6A31_RS08025 or HMPREF1347_RS11080 or WP_002376802.1
2. N-Acetyl-beta-alanine amidohydrolase
   H2O + N-Acetyl-beta-alanine <-> Acetate + Beta-alanine  (cytosol)
   Genes: WP_002339388.1 or HMPREF1347_RS04010
Subsystem: beta-Alanine metabolism

1. L Citrulline N5 carbamoyldihydrolase
   L-citrulline + H2O + 2 H+ -> CO2 + Ammonium + L-Ornithine  (cytosol)
   Genes: HMPREF1347_RS11135 or HMPREF1347_RS16180 or WP_002301324.1 or WP_002287105.1
Subsystem: UREA CYCLE

1. 4-Carboxymethyl-4-methylbut-2-en-1,4-olide methylmutase
   4-Methylmuconolactone <-> 3-Methylmuconolactone  (cytosol)
   Genes: WP_025478131.1
Subsystem: Toluene degradation

1. CDP-3,6-dideoxy-D-glucose 2-epimerase
   CDP-3,6-dideoxy-D-glucose <-> CDP-3,6-dideoxy-D-mannose  (cytosol)
   Genes: HMPREF1347_RS13730 or WP_002377397.1 or HMPREF1347_RS13755 or WP_002377389.1
2. ATP:D-ribose-5-phosphate 1-phosphotransferase
   ATP-energy + Alpha-D-ribose 5-phosphate <-> ADP + H+ + D-Ribose 1,5-bisphosphate  (cytosol)
   Genes: E6A31_RS10500 or HMPREF1347_RS05315
Subsystem: Nucleotide sugar metabolism

1. Alpha,beta-Dihydroxyethyl-TPP:formaldehyde glycolaldehydetransferase
   Alpha,beta-Dihydroxyethyl-ThDP + Formaldehyde <-> Glycerone + H+ + Thiamine diphosphate  (cytosol)
   Genes: WP_002376608.1
2. D-Xylulose-5-phosphate:formaldehyde glycolaldehydetransferase
   Formaldehyde + D-xylulose 5-phosphate(2-) <-> Glycerone + Glyceraldehyde 3-phosphate  (cytosol)
   Genes: WP_002376608.1
Subsystem: Methane metabolism

1. Geranial:NAD+ oxidoreductase
   H2O + NAD+ + Trans-citral <-> Geranate + 2 H+ + NADH  (cytosol)
   Genes: E6A31_RS02070 or HMPREF1347_RS15485
2. Geranyl-diphosphate diphosphate-lyase [(3R)-linalool-forming]
   Geranyl diphosphate + H2O <-> (3R)-Linalool + Diphosphate  (cytosol)
   Genes: HMPREF1347_RS04880 or WP_002319014.1
Subsystem: Geraniol degradation

1. L-Gulono-1,4-lactone lactonohydrolase
   L-gulono-1,4-lactone + H2O <-> L-gulonate + H+  (cytosol)
   Genes: WP_002400912.1
Subsystem: Ascorbate and aldarate metabolism

1. [Protein]-L-serine epimerase
   Protein serine <-> [Protein]-D-serine  (cytosol)
   Genes: WP_002332339.1 or WP_002376926.1 or HMPREF1347_RS11655
2. ATP:protein-L-histidine N(pi)-phosphotransferase
   ATP-energy + Protein histidine -> ADP + H+ + Protein-N-pros-phosphohistidine  (cytosol)
   Genes: HMPREF1347_RS05930 or E6A31_RS11830
Subsystem: Histone phosphorylation

1. Cis-2-Methyl-5-isopropylhexa-2,5-dienal dehydrogenase
   Cis-2-methyl-5-isopropylhexa-2,5-dienal + H2O + NAD+ <-> Cis-2-methyl-5-isopropylhexa-2,5-dienoic acid + 2 H+ + NADH  (cytosol)
   Genes: HMPREF1347_RS15485 or E6A31_RS02070
2. Trans-2-Methyl-5-isopropylhexa-2,5-dienal dehydrogenase
   H2O + NAD+ + Trans-2-methyl-5-isopropylhexa-2,5-dienal <-> 2 H+ + NADH + Trans-2-methyl-5-isopropylhexa-2,5-dienoic acid  (cytosol)
   Genes: HMPREF1347_RS15485 or E6A31_RS02070
Subsystem: Limonene and pinene degradation

1. (Z)-phenylacetaldehyde-oxime hydro-lyase
   (Z)-Phenylacetaldehyde oxime <-> Benzyl cyanide + H2O  (cytosol)
   Genes: alr or HMPREF1347_RS12085
Subsystem: Cyanoamino acid metabolism

1. Palmitoyl-CoA:retinol O-acyltransferase
   Palmityl-CoA + Retinol -> CoA + Retinyl palminate  (cytosol)
   Genes: HMPREF1347_RS07545 or WP_002291445.1
2. O-Acylcarnitine acylhydrolase
   H2O + O-Acylcarnitine <-> R total + L-Carnitine + H+  (cytosol)
   Genes: HMPREF1347_RS05175
Subsystem: Fatty acid oxidation

1. (R)-reticuline:NADP+ oxidoreductase
   1,2-Dehydroreticulinium + NADPH <-> NADP+ + (R)-Reticuline  (cytosol)
   Genes: E6A31_RS08320 or WP_002288856.1
Subsystem: Isoquinoline alkaloid biosynthesis

1. N-Methyl-2-oxoglutaramate methylamidohydrolase
   H2O + N-Methyl-2-oxoglutaramate <-> 2-Oxoglutarate + Methylammonium  (cytosol)
   Genes: WP_002376572.1
Subsystem: Primary amine metabolism

1. Selenocysteine synthase, EC 2.9.1.1
   Selenophosphate + L-Seryl-tRNA-Sec -> H+ + phosphate + L-Selenocysteinyl-tRNA(Sec)  (cytosol)
   Genes: WP_033795618.1 or HMPREF1347_RS15125 or HMPREF1347_RS14195
Subsystem: tRNA charging

1. 2-chloro-2,5-dihydro-5-oxofuran-2-acetate lyase (decyclizing)
   2-Chloro-cis,cis-muconate <-> Chloride + Trans-4-carboxymethylenebut-2-en-4-olide  (cytosol)
   Genes: WP_002376294.1 or WP_002376837.1 or WP_002375953.1
2. (2R)-2-chloro-2,5-dihydro-5-oxofuran-2-acetate lyase (ring-opening)
   2-Chloro-2,5-dihydro-5-oxofuran-2-acetate <-> 3-Chloro-cis,cis-muconate + H+  (cytosol)
   Genes: WP_002376837.1 or WP_002375953.1 or WP_002376294.1
Subsystem: Chlorocyclohexane and chlorobenzene degradation